Lipopolysaccharide biosynthesis in Burkholderia cepacia GG4
Subsystem of Path2Models BMID000000142281, a genome-scale metabolic model of Burkholderia cepacia GG4. It holds 19 reactions and 16 genes.
The model assigns no subsystems; reactions are grouped by the KEGG pathway of their KEGG reaction, so a group may be only a fragment of its pathway. Arrows are two-way because the pipeline did not curate directions.

- sedoheptulose 7-phosphate(2-) <-> D-glycero-beta-D-manno-heptose 7-phosphate in the intracellular. D-glycero-beta-D-manno-heptose-7-phosphate aldose-ketose-isomerase (EC 5.3.1.28), encoded by GEM_0198.
- H(+) + D-glycero-beta-D-manno-heptose 1,7-bisphosphate + ADP <-> D-glycero-beta-D-manno-heptose 7-phosphate + ATP in the intracellular. ATP:D-glycero-beta-D-manno-heptose 7-phosphate 1-phosphotransferase (EC 2.7.1.167), encoded by GEM_2647.
- D-glycero-beta-D-manno-heptose 1,7-bisphosphate + H2O <-> D-glycero-beta-D-manno-heptose 1-phosphate + phosphate in the intracellular. D-glycero-beta-D-manno-heptose 1,7-bisphosphate 7-phosphohydrolase (EC 3.1.3.82), encoded by GEM_0743.
- H(+) + D-glycero-beta-D-manno-heptose 1-phosphate + ATP <-> diphosphate(3-) + ADP-D-glycero-D-manno-heptose(2-) in the intracellular. ATP:D-glycero-beta-D-manno-heptose 1-phosphate adenylyltransferase (EC 2.7.7.70), encoded by GEM_2647.
- ADP-D-glycero-D-manno-heptose(2-) <-> ADP-L-glycero-beta-D-manno-heptose in the intracellular. ADP-D-glycero-D-manno-heptose 6-epimerase (EC 5.1.3.20), encoded by GEM_2467.
- H(+) + diphosphate(3-) + CMP-3-deoxy-D-manno-octulosonate <-> CTP(3-) + 3-deoxy-D-manno-octulosonate in the intracellular. CTP:3-deoxy-D-manno-octulosonate cytidylyltransferase (EC 2.7.7.38), encoded by GEM_0883.
- phosphate + 3-deoxy-D-manno-octulosonate <-> 8-phosphonato-3-deoxy-D-manno-oct-2-ulosonate(3-) + H2O in the intracellular. 3-Deoxy-D-manno-octulosonate-8-phosphate 8-phosphohydrolase (EC 3.1.3.45), encoded by GEM_0654.
- D-arabinose 5-phosphate + H2O + phosphoenolpyruvate <-> 8-phosphonato-3-deoxy-D-manno-oct-2-ulosonate(3-) + phosphate in the intracellular. phosphoenolpyruvate:D-arabinose-5-phosphate C-(1-carboxyvinyl)transferase (phosphate-hydrolysing, 2-carboxy-2-oxoethyl-forming) (EC 2.5.1.55, 4.1.2.16), encoded by GEM_1320.
- (KDO)2-(lauroyl)-lipid IVA + holo-[acyl-carrier protein] <-> a dodecanoyl-[acp] + (KDO)2-lipid IVA in the intracellular. R05146 (EC 2.3.1.-), encoded by GEM_0359.
- H(+) + CMP + (KDO)2-lipid IVA <-> (KDO)-lipid IVA + CMP-3-deoxy-D-manno-octulosonate in the intracellular. CMP-3-deoxy-D-manno-oct-2-ulosonate:(KDO)-lipid IVA 3-deoxy-D-manno-oct-2-ulosonate transferase (EC 2.4.99.13), encoded by GEM_2627.
- H(+) + (KDO)-lipid IVA + CMP <-> lipid IVA(4-) + CMP-3-deoxy-D-manno-octulosonate in the intracellular. CMP-3-deoxy-D-manno-oct-2-ulosonate:lipid IVA 3-deoxy-D-manno-oct-2-ulosonate transferase (EC 2.4.99.12), encoded by GEM_2627.
- H(+) + lipid IVA(4-) + ADP <-> lipid A disaccharide + ATP in the intracellular. ATP:2,3,2',3'-tetrakis(3-hydroxytetradecanoyl)-D-glucosaminyl-beta-D-1,6-glucosaminyl-alpha-phosphate 4-O'-phosphotransferase (EC 2.7.1.130), encoded by GEM_0885.
- H(+) + lipid A disaccharide + UDP <-> UDP-2,3-bis(3-hydroxytetradecanoyl)-D-glucosamine(2-) + lipid X(2-) in the intracellular. UDP-2,3-bis(3-hydroxytetradecanoyl)glucosamine:2,3-bis-(3-hydroxytetradecanoyl)-alpha-D-glucosaminyl-1-phosphate 2,3-bis(3-hydroxytetradecanoyl)-glucosaminyltransferase (EC 2.4.1.182), encoded by GEM_1434.
- 2 H(+) + lipid X(2-) + UMP(2-) <-> UDP-2,3-bis(3-hydroxytetradecanoyl)-D-glucosamine(2-) + H2O in the intracellular. UDP-2,3-bis[(3R)-3-hydroxymyristoyl]-alpha-D-glucosamine 2,3-bis[(3R)-3-hydroxymyristoyl]-beta-D-glucosaminyl 1-phosphate phosphohydrolase (EC 3.6.1.54), encoded by GEM_1347.
- UDP-2,3-bis(3-hydroxytetradecanoyl)-D-glucosamine(2-) + holo-[acyl-carrier protein] <-> (3R)-3-Hydroxytetradecanoyl-[acyl-carrier protein] + UDP-3-O-[(3R)-3-hydroxytetradecanoyl]-D-glucosamine(1-) in the intracellular. (3R)-3-hydroxymyristoyl-[acyl-carrier protein]:UDP-3-O-[(3R)-3-hydroxymyristoyl]-alpha-D-glucosamine N-acetyltransferase (EC 2.3.1.191), encoded by GEM_1431.
- UDP-3-O-[(3R)-3-hydroxytetradecanoyl]-N-acetyl-alpha-D-glucosamine + holo-[acyl-carrier protein] <-> (3R)-3-Hydroxytetradecanoyl-[acyl-carrier protein] + UDP-N-acetyl-alpha-D-glucosamine(2-) in the intracellular. (R)-3-Hydroxytetradecanoly-[acyl-carrier-protein]:UDP-N-acetyl-glucosamine 3-O-(3-hydroxytetradecanoyl)transferase (EC 2.3.1.129), encoded by GEM_1433.
- H2O + UDP-3-O-[(3R)-3-hydroxytetradecanoyl]-N-acetyl-alpha-D-glucosamine <-> UDP-3-O-[(3R)-3-hydroxytetradecanoyl]-D-glucosamine(1-) + acetate in the intracellular. UDP-3-O-[(3R)-3-hydroxymyristoyl]-N-acetylglucosamine amidohydrolase (EC 3.5.1.108), encoded by GEM_2742 or GEM_2952.
- H2O + D-glycero-alpha-D-manno-heptose 1,7-bisphosphate <-> D-glycero-alpha-D-manno-heptose 1-phosphate + phosphate in the intracellular. D-glycero-alpha-D-manno-heptose 1,7-bisphosphate 7-phosphohydrolase (EC 3.1.3.83), encoded by GEM_0743.
- sedoheptulose 7-phosphate(2-) <-> D-glycero-alpha-D-manno-heptose 7-phosphate in the intracellular. D-glycero-alpha-D-manno-heptose 7-phosphate aldose-ketose-isomerase (EC 5.3.1.28), encoded by GEM_0198.

Genes: GEM_0883, GEM_0654, GEM_0885, GEM_1434, GEM_0198, GEM_0743, GEM_2647, GEM_0359, GEM_2627, GEM_2467, GEM_1347, GEM_1320, GEM_1431, GEM_2742, GEM_2952, GEM_1433